Dioxin degradation in Yersinia pestis CO92
Subsystem of Path2Models BMID000000141394, a genome-scale metabolic model of Yersinia pestis CO92. It holds 6 reactions and 3 genes.
The model assigns no subsystems; reactions are grouped by the KEGG pathway of their KEGG reaction, so a group may be only a fragment of its pathway. Arrows are two-way because the pipeline did not curate directions.

reaction | equation | compartment | EC | gene rule | PMID
acetaldehyde:NAD+ oxidoreductase (CoA-acetylating) | H(+) + NADH(2-) + acetyl-CoA(4-) ⇌ CoA + acetaldehyde + NAD(+) | intracellular | 1.2.1.10 | adhE | -
biphenyl,NADH2:oxygen oxidoreductase (2,3-hydroxylating) | H(+) + NADH(2-) + biphenyl + dioxygen ⇌ (1S,2R)-3-phenylcyclohexa-3,5-diene-1,2-diol + NAD(+) | intracellular | 1.14.12.18 | YPO_RS05585 | -
biphenyl,NADH:oxygen oxidoreductase (2,3-hydroxylating) | H(+) + biphenyl + dioxygen + NADPH ⇌ (1S,2R)-3-phenylcyclohexa-3,5-diene-1,2-diol + NADP(+) | intracellular | 1.14.12.18 | YPO_RS05585 | -
R05262 | H(+) + dioxygen + NADPH + 4-chlorobiphenyl ⇌ NADP(+) + (1S,2R)-3-(4-chlorophenyl)cyclohexa-3,5-diene-1,2-diol | intracellular | 1.14.12.18 | YPO_RS05585 | -
biphenyl,NADH:oxygen oxidoreductase (2,3-hydroxylating) | H(+) + NADH(2-) + dioxygen + 4-chlorobiphenyl ⇌ (1S,2R)-3-(4-chlorophenyl)cyclohexa-3,5-diene-1,2-diol + NAD(+) | intracellular | 1.14.12.18 | YPO_RS05585 | -
R03966 | (3E)-2-oxohex-3-enedioate ⇌ (3E)-2-oxohex-3-enedioate | intracellular | 5.3.2.-, 5.3.2.6 | YPO_RS21060 | -

Genes: YPO_RS21060, adhE, YPO_RS05585